A KEGG organism pathway
Organism: Phocaeicola dorei HS1_L_3_B_079 (Prokaryotes > Bacteria > Bacteroidota > Phocaeicola)
The steps and any description are KEGG's general ones. This genome's genes are matched to them by orthology.

Reaction sequence 1:
(1) Octanoyl-[acp] => [Lipoyl-carrier protein E2]-N6-octanoyl-L-lysine. Octanoyl-[acp] + Lipoyl-carrier protein E2 <=> [Lipoyl-carrier protein E2]-N6-octanoyl-L-lysine + Acyl-carrier protein (R12427, EC 2.3.1.181). Catalysed by lipoyl(octanoyl) transferase: GV66_16070.
(2) [Lipoyl-carrier protein E2]-N6-octanoyl-L-lysine => Enzyme N6-(dihydrolipoyl)lysine. [Lipoyl-carrier protein E2]-N6-octanoyl-L-lysine + [Fe-S] cluster scaffold protein carrying a [4Fe-4S]2+ cluster + 2 S-Adenosyl-L-methionine + 2 Reduced [2Fe-2S] ferredoxin + 8 H+ <=> Enzyme N6-(dihydrolipoyl)lysine + [Fe-S] cluster scaffold protein + 2 Hydrogen sulfide + 4 Fe2+ + 2 L-Methionine + 2 5'-Deoxyadenosine + 2 Oxidized [2Fe-2S] ferredoxin (R12423, EC 2.8.1.8). Catalysed by lipoyl synthase: GV66_10235.
(3) From the substrate of step 1: Octanoyl-[acp] => [Glycine cleavage system H]-N6-octanoyl-L-lysine. Octanoyl-[acp] + Glycine cleavage system H <=> [Glycine cleavage system H]-N6-octanoyl-L-lysine + Acyl-carrier protein (R12428, EC 2.3.1.181). Catalysed by lipoyl(octanoyl) transferase: GV66_16070.
(4) [Glycine cleavage system H]-N6-octanoyl-L-lysine => Dihydrolipoylprotein. [Glycine cleavage system H]-N6-octanoyl-L-lysine + [Fe-S] cluster scaffold protein carrying a [4Fe-4S]2+ cluster + 2 S-Adenosyl-L-methionine + 2 Reduced [2Fe-2S] ferredoxin + 8 H+ <=> Dihydrolipoylprotein + [Fe-S] cluster scaffold protein + 2 Hydrogen sulfide + 4 Fe2+ + 2 L-Methionine + 2 5'-Deoxyadenosine + 2 Oxidized [2Fe-2S] ferredoxin (R12424, EC 2.8.1.8). Catalysed by lipoyl synthase: GV66_10235.

Reaction sequence 2:
(1) Glycine + Lipoylprotein <=> [Protein]-S8-aminomethyldihydrolipoyllysine + CO2 (R03425, EC 1.4.4.2). Catalysed by glycine cleavage system P protein (glycine dehydrogenase): GV66_16035.
(2) [Protein]-S8-aminomethyldihydrolipoyllysine + Tetrahydrofolate <=> Dihydrolipoylprotein + 5,10-Methylenetetrahydrofolate + Ammonia (R04125, EC 2.1.2.10). Catalysed by glycine cleavage system T protein (aminomethyltransferase): GV66_19765.
(3) Dihydrolipoylprotein <=> Lipoylprotein. Dihydrolipoylprotein + NAD+ <=> Lipoylprotein + NADH + H+ (R03815, EC 1.8.1.4). Catalysed by dihydrolipoyl dehydrogenase: GV66_06160, GV66_10520.
(4) From the substrate of step 2: Glycine + Tetrahydrofolate => Ammonia + 5,10-Methylenetetrahydrofolate. Glycine + Tetrahydrofolate + NAD+ <=> 5,10-Methylenetetrahydrofolate + Ammonia + CO2 + NADH + H+ (R01221, EC 1.4.1.27). Catalysed by glycine cleavage system P protein (glycine dehydrogenase): GV66_16035; dihydrolipoyl dehydrogenase: GV66_06160, GV66_10520; glycine cleavage system T protein (aminomethyltransferase): GV66_19765; glycine cleavage system H protein: GV66_04280.

Further reactions:
  Enzyme N6-(dihydrolipoyl)lysine <=> Enzyme N6-(lipoyl)lysine. Enzyme N6-(dihydrolipoyl)lysine + NAD+ <=> Enzyme N6-(lipoyl)lysine + NADH + H+ (R07618, EC 1.8.1.4). Catalysed by dihydrolipoyl dehydrogenase: GV66_06160, GV66_10520.
  Links Thiamin diphosphate + 3-Methyl-2-oxobutanoic acid and 2-Methyl-1-hydroxypropyl-ThPP. 3-Methyl-2-oxobutanoic acid + Thiamin diphosphate <=> 2-Methyl-1-hydroxypropyl-ThPP + CO2 (R07599, EC 1.2.4.4). Catalysed by 2-oxoisovalerate dehydrogenase E1 component: GV66_10535.
  Links 2-Methyl-1-hydroxypropyl-ThPP + Enzyme N6-(lipoyl)lysine and Thiamin diphosphate + [Dihydrolipoyllysine-residue (2-methylpropanoyl)transferase] S-(2-methylpropanoyl)dihydrolipoyllysine. 2-Methyl-1-hydroxypropyl-ThPP + Enzyme N6-(lipoyl)lysine <=> [Dihydrolipoyllysine-residue (2-methylpropanoyl)transferase] S-(2-methylpropanoyl)dihydrolipoyllysine + Thiamin diphosphate (R07600, EC 1.2.4.4). Catalysed by 2-oxoisovalerate dehydrogenase E1 component: GV66_10535.
  Links Thiamin diphosphate + 4-Methyl-2-oxopentanoate and 3-Methyl-1-hydroxybutyl-ThPP. 4-Methyl-2-oxopentanoate + Thiamin diphosphate <=> 3-Methyl-1-hydroxybutyl-ThPP + CO2 (R07601, EC 1.2.4.4). Catalysed by 2-oxoisovalerate dehydrogenase E1 component: GV66_10535.
  Links 3-Methyl-1-hydroxybutyl-ThPP + Enzyme N6-(lipoyl)lysine and Thiamin diphosphate + [Dihydrolipoyllysine-residue (2-methylpropanoyl)transferase] S-(3-methylbutanoyl)dihydrolipoyllysine. 3-Methyl-1-hydroxybutyl-ThPP + Enzyme N6-(lipoyl)lysine <=> [Dihydrolipoyllysine-residue (2-methylpropanoyl)transferase] S-(3-methylbutanoyl)dihydrolipoyllysine + Thiamin diphosphate (R07602, EC 1.2.4.4). Catalysed by 2-oxoisovalerate dehydrogenase E1 component: GV66_10535.
  Links Thiamin diphosphate + (S)-3-Methyl-2-oxopentanoic acid and 2-Methyl-1-hydroxybutyl-ThPP. (S)-3-Methyl-2-oxopentanoic acid + Thiamin diphosphate <=> 2-Methyl-1-hydroxybutyl-ThPP + CO2 (R07603, EC 1.2.4.4). Catalysed by 2-oxoisovalerate dehydrogenase E1 component: GV66_10535.
  Links 2-Methyl-1-hydroxybutyl-ThPP + Enzyme N6-(lipoyl)lysine and Thiamin diphosphate + [Dihydrolipoyllysine-residue (2-methylpropanoyl)transferase] S-(2-methylbutanoyl)dihydrolipoyllysine. 2-Methyl-1-hydroxybutyl-ThPP + Enzyme N6-(lipoyl)lysine <=> [Dihydrolipoyllysine-residue (2-methylpropanoyl)transferase] S-(2-methylbutanoyl)dihydrolipoyllysine + Thiamin diphosphate (R07604, EC 1.2.4.4). Catalysed by 2-oxoisovalerate dehydrogenase E1 component: GV66_10535.
  [Dihydrolipoyllysine-residue succinyltransferase] S-glutaryldihydrolipoyllysine => Enzyme N6-(dihydrolipoyl)lysine + Glutaryl-CoA. Glutaryl-CoA + Enzyme N6-(dihydrolipoyl)lysine <=> CoA + [Dihydrolipoyllysine-residue succinyltransferase] S-glutaryldihydrolipoyllysine (R02571, EC 2.3.1.61). Catalysed by 2-oxoglutarate dehydrogenase E2 component (dihydrolipoamide succinyltransferase): GV66_10530.
  [Dihydrolipoyllysine-residue succinyltransferase] S-succinyldihydrolipoyllysine => Succinyl-CoA + Enzyme N6-(dihydrolipoyl)lysine. Succinyl-CoA + Enzyme N6-(dihydrolipoyl)lysine <=> CoA + [Dihydrolipoyllysine-residue succinyltransferase] S-succinyldihydrolipoyllysine (R02570, EC 2.3.1.61). Catalysed by 2-oxoglutarate dehydrogenase E2 component (dihydrolipoamide succinyltransferase): GV66_10530.
  (R)-Lipoate => Lipoyl-AMP. ATP + (R)-Lipoate <=> Diphosphate + Lipoyl-AMP (R07770, EC 6.3.1.20). Catalysed by lipoate---protein ligase: GV66_10525.
  Octanoic acid => [Lipoyl-carrier protein E2]-N6-octanoyl-L-lysine. ATP + Octanoic acid + Lipoyl-carrier protein E2 <=> [Lipoyl-carrier protein E2]-N6-octanoyl-L-lysine + AMP + Diphosphate (R12429, EC 6.3.1.20). Catalysed by lipoate---protein ligase: GV66_10525.
  (R)-Lipoate => Lipoylprotein. ATP + (R)-Lipoate + Glycine cleavage system H <=> Lipoylprotein + AMP + Diphosphate (R12433, EC 6.3.1.20). Catalysed by lipoate---protein ligase: GV66_10525.
  Dihydrolipoate => Dihydrolipoyl-AMP. ATP + Dihydrolipoate <=> Dihydrolipoyl-AMP + Diphosphate (R12434). Catalysed by lipoate---protein ligase: GV66_10525.
  (R)-Lipoate => Enzyme N6-(lipoyl)lysine. ATP + (R)-Lipoate + Lipoyl-carrier protein E2 <=> Enzyme N6-(lipoyl)lysine + AMP + Diphosphate (R12449, EC 6.3.1.20). Catalysed by lipoate---protein ligase: GV66_10525.

This pathway is Lipoic acid metabolism - Phocaeicola dorei HS1_L_3_B_079.
KEGG pathway bdh00785
Class: Metabolism > Metabolism of cofactors and vitamins

Modules complete in this genome:
  Glycine cleavage system (M00621)
  Pyruvate oxidation, pyruvate => acetyl-CoA (M00307)
  Lipoic acid biosynthesis, plants and bacteria, octanoyl-ACP => dihydrolipoyl-E2/H (M00881)
